Biosynthesis of secondary metabolites - Rhodococcus sp. RDE2 (part 2 of 2)
KEGG pathway rhrd01110
Organism: Rhodococcus sp. RDE2 (Prokaryotes > Bacteria > Actinomycetota > Rhodococcus)
Projected from a reference pathway through KEGG orthologs, so not all of it need apply to this organism.
Only part of this genome's gene assignments is listed here.

[Further reactions]
- Ultra-long-chain di-unsaturated trans-2-enoyl-[acyl-carrier protein] <=> Ultra-long-chain di-unsaturated acyl-[acyl-carrier protein]. Ultra-long-chain di-unsaturated acyl-[acyl-carrier protein] + NAD+ <=> Ultra-long-chain di-unsaturated trans-2-enoyl-[acyl-carrier protein] + NADH + H+ (R13273, EC 1.3.1.118). Catalysed by meromycolic acid enoyl-[acyl-carrier protein] reductase: RDE2_22530.
- Acetyl-CoA <=> Malonyl-CoA. ATP + Acetyl-CoA + HCO3- <=> ADP + Orthophosphate + Malonyl-CoA (R00742, EC 6.4.1.2). Catalysed by acetyl-CoA carboxylase biotin carboxyl carrier protein: RDE2_33220; acetyl-CoA/propionyl-CoA/long-chain acyl-CoA carboxylase, biotin carboxylase, biotin carboxyl carrier protein: RDE2_33820; acetyl-CoA/propionyl-CoA carboxylase carboxyl transferase subunit: accD6 (RDE2_30710).
- Acetaldehyde <=> Acetate. Acetaldehyde + NAD+ + H2O <=> Acetate + NADH + H+ (R00710, EC 1.2.1.3). Catalysed by aldehyde dehydrogenase (NAD+): aldA (RDE2_08210).
- Acetate <=> Acetyl-CoA. ATP + Acetate + CoA <=> AMP + Diphosphate + Acetyl-CoA (R00235, EC 6.2.1.1). Catalysed by acetyl-CoA synthetase: acsA (RDE2_03920), RDE2_19570.
- Propanoyl-CoA + Acetyl-CoA <=> 2-Methylacetoacetyl-CoA. Propanoyl-CoA + Acetyl-CoA <=> CoA + 2-Methylacetoacetyl-CoA (R00927, EC 2.3.1.16). Catalysed by acetyl-CoA acyltransferase: RDE2_05210, fadA_2.
- cis-beta-D-Glucosyl-2-hydroxycinnamate <=> cis-2-Hydroxycinnamate. cis-beta-D-Glucosyl-2-hydroxycinnamate + H2O <=> cis-2-Hydroxycinnamate + D-Glucose (R04998, EC 3.2.1.21). Catalysed by beta-glucosidase: RDE2_14970.
- Acetaldehyde <=> Acetate. Acetaldehyde + NADP+ + H2O <=> Acetate + NADPH + H+ (R00711, EC 1.2.1.-). Catalysed by aldehyde dehydrogenase: RDE2_35730.
- Pyruvate <=> Phosphoenolpyruvate. ATP + Pyruvate <=> ADP + Phosphoenolpyruvate (R00200, EC 2.7.1.40). Catalysed by pyruvate kinase: pyk (RDE2_28850).
- Pyruvate <=> Acetyl-CoA. Pyruvate + CoA + NAD+ <=> Acetyl-CoA + CO2 + NADH + H+ (R00209, EC 1.2.1.104). Catalysed by pyruvate dehydrogenase E1 component: aceE (RDE2_30660); dihydrolipoyl dehydrogenase: RDE2_38010; pyruvate dehydrogenase E2 component (dihydrolipoyllysine-residue acetyltransferase): RDE2_30350.
- Pyruvate <=> Acetyl-CoA. 2 Reduced ferredoxin + Acetyl-CoA + CO2 + 2 H+ <=> 2 Oxidized ferredoxin + Pyruvate + CoA (R01196, EC 1.2.7.11). Catalysed by 2-oxoglutarate/2-oxoacid ferredoxin oxidoreductase subunit alpha: RDE2_42980; 2-oxoglutarate/2-oxoacid ferredoxin oxidoreductase subunit beta: RDE2_42970.
- Oxaloacetate <=> Phosphoenolpyruvate. GTP + Oxaloacetate <=> GDP + Phosphoenolpyruvate + CO2 (R00431, EC 4.1.1.32). Catalysed by phosphoenolpyruvate carboxykinase (GTP): pckG (RDE2_42440).
- Oxaloacetate <=> Phosphoenolpyruvate. ITP + Oxaloacetate <=> IDP + Phosphoenolpyruvate + CO2 (R00726, EC 4.1.1.32). Catalysed by phosphoenolpyruvate carboxykinase (GTP): pckG.
- Sinapyl alcohol <=> Syringyl lignin (R03919, EC 1.11.1.21). Catalysed by catalase-peroxidase: katG2 (RDE2_30420).
- L-Tyrosine <=> 3-(4-Hydroxyphenyl)pyruvate. L-Tyrosine + 2-Oxoglutarate <=> 3-(4-Hydroxyphenyl)pyruvate + L-Glutamate (R00734, EC 2.6.1.9). Catalysed by histidinol-phosphate aminotransferase: pat, hisC.
- Coniferyl alcohol <=> Guaiacyl lignin (R02596, EC 1.11.1.21). Catalysed by catalase-peroxidase: katG2.
- 4-Coumaryl alcohol <=> p-Hydroxyphenyl lignin (R04007, EC 1.11.1.21). Catalysed by catalase-peroxidase: katG2.
- all-trans-Neurosporene <=> beta-Zeacarotene (R04801, EC 5.5.1.19). Catalysed by lycopene beta-cyclase: lcyB.
- Dimethylallyl diphosphate <=> tRNA containing 6-isopentenyladenosine. Dimethylallyl diphosphate + tRNA adenine <=> Diphosphate + tRNA containing 6-isopentenyladenosine (R01122, EC 2.5.1.75). Catalysed by tRNA dimethylallyltransferase: miaA (RDE2_20370).
- Menaquinone <=> Menaquinol. Menaquinone + H+ + NADH <=> Menaquinol + NAD+ (R02964, EC 1.6.5.2). Catalysed by NAD(P)H dehydrogenase (quinone): RDE2_35880; NAD(P)H dehydrogenase (quinone): RDE2_25870.
- 2,3-Dihydroxybenzoate <=> Enterochelin. 6 ATP + 3 2,3-Dihydroxybenzoate + 3 L-Serine <=> Enterochelin + 6 AMP + 6 Diphosphate (R07644, EC 6.3.2.14). Catalysed by enterobactin synthetase component D / holo-[acyl-carrier protein] synthase: RDE2_19820.
- Phylloquinol <=> Phylloquinone. Phylloquinone + NADH + H+ <=> Phylloquinol + NAD+ (R03816, EC 1.6.5.2). Catalysed by NAD(P)H dehydrogenase (quinone): RDE2_35880; NAD(P)H dehydrogenase (quinone): RDE2_25870.
- L-Valine <=> 3-Methyl-2-oxobutanoic acid. L-Valine + Pyruvate <=> 3-Methyl-2-oxobutanoic acid + L-Alanine (R01215, EC 2.6.1.66). Catalysed by alanine-synthesizing transaminase: RDE2_40270.
- L-Valine <=> 3-Methyl-2-oxobutanoic acid. L-Valine + H2O + NAD+ <=> 3-Methyl-2-oxobutanoic acid + Ammonia + NADH + H+ (R01434, EC 1.4.1.23). Catalysed by valine dehydrogenase (NAD+): RDE2_40850.
- 2-Oxoglutarate <=> Succinyl-CoA. 2 Reduced ferredoxin + Succinyl-CoA + CO2 + 2 H+ <=> 2 Oxidized ferredoxin + 2-Oxoglutarate + CoA (R01197, EC 1.2.7.11, 1.2.7.3). Catalysed by 2-oxoglutarate/2-oxoacid ferredoxin oxidoreductase subunit alpha: RDE2_42980; 2-oxoglutarate/2-oxoacid ferredoxin oxidoreductase subunit beta: RDE2_42970.
- 2-Oxoglutarate <=> Succinyl-CoA. 2-Oxoglutarate + CoA + NAD+ <=> Succinyl-CoA + CO2 + NADH + H+ (R08549, EC 1.2.1.105). Catalysed by dihydrolipoyl dehydrogenase: RDE2_38010; multifunctional 2-oxoglutarate metabolism enzyme: kgd (RDE2_13930).
- L-Glutamate <=> 2-Oxoglutarate. 2 L-Glutamate + NADP+ <=> L-Glutamine + 2-Oxoglutarate + NADPH + H+ (R00114, EC 1.4.1.13). Catalysed by glutamate synthase (NADPH) large chain: RDE2_00730, gltB (RDE2_16430); glutamate synthase (NADPH) small chain: RDE2_00740.
- L-Glutamate <=> L-Glutamyl 5-phosphate. ATP + L-Glutamate <=> ADP + L-Glutamyl 5-phosphate (R00239, EC 2.7.2.11). Catalysed by glutamate 5-kinase: proB (RDE2_18680).
- L-Glutamate <=> N-Acetyl-L-glutamate. Acetyl-CoA + L-Glutamate <=> CoA + N-Acetyl-L-glutamate (R00259, EC 2.3.1.1). Catalysed by amino-acid N-acetyltransferase: RDE2_20140; N-acetylglutamate synthase: RDE2_38470.
- N-Acetyl-L-glutamate <=> N-Acetyl-L-glutamate 5-phosphate. ATP + N-Acetyl-L-glutamate <=> ADP + N-Acetyl-L-glutamate 5-phosphate (R02649, EC 2.7.2.8). Catalysed by acetylglutamate kinase: argB (RDE2_27620).
- L-Glutamate + L-Aspartate 4-semialdehyde <=> 2-Oxoglutarate + L-2,4-Diaminobutanoate (R06977, EC 2.6.1.76). Catalysed by diaminobutyrate-2-oxoglutarate transaminase: ectB (RDE2_18740).
- Uroporphyrinogen I <=> Coproporphyrinogen I. Uroporphyrinogen I <=> Coproporphyrinogen I + 4 CO2 (R04972, EC 4.1.1.37). Catalysed by uroporphyrinogen decarboxylase: hemE.
- Coproporphyrinogen III <=> Coproporphyrin III. Coproporphyrinogen III + 3 Oxygen <=> Coproporphyrin III + 3 Hydrogen peroxide (R04178, EC 1.3.3.15). Catalysed by protoporphyrinogen/coproporphyrinogen III oxidase: hemY.
- Protoporphyrin <=> Magnesium protoporphyrin. ATP + Protoporphyrin + Magnesium cation + H2O <=> ADP + Orthophosphate + Magnesium protoporphyrin + 2 H+ (R03877, EC 6.6.1.1). Catalysed by magnesium chelatase subunit D: chlD (RDE2_39520); magnesium chelatase subunit I: RDE2_10560.
- Heme <=> Heme O. Heme + H2O + trans,trans-Farnesyl diphosphate <=> Heme O + Diphosphate (R07411, EC 2.5.1.141). Catalysed by heme o synthase: ctaB (RDE2_22270).
- Heme <=> Biliverdin. Heme + 6 Reduced ferredoxin + 3 Oxygen + 6 H+ <=> Biliverdin + Fe2+ + CO + 6 Oxidized ferredoxin + 3 H2O (R11579, EC 1.14.15.20). Catalysed by heme oxygenase (biliverdin-producing, ferredoxin): RDE2_22980.
- 3-Phospho-D-glycerate <=> 3-Phospho-D-glyceroyl phosphate. ATP + 3-Phospho-D-glycerate <=> ADP + 3-Phospho-D-glyceroyl phosphate (R01512, EC 2.7.2.3). Catalysed by phosphoglycerate kinase: pgk (RDE2_22110).
- 3-Phospho-D-glycerate <=> 3-Phosphonooxypyruvate. 3-Phospho-D-glycerate + NAD+ <=> 3-Phosphonooxypyruvate + NADH + H+ (R01513, EC 1.1.1.95). Catalysed by D-3-phosphoglycerate dehydrogenase / 2-oxoglutarate reductase: serA (RDE2_31650).
- L-Serine <=> Pyruvate. L-Serine <=> Pyruvate + Ammonia (R00220, EC 4.3.1.19). Catalysed by threonine dehydratase: ilvA (RDE2_29550).
- L-Serine <=> O-Phospho-L-serine. O-Phospho-L-serine + H2O <=> L-Serine + Orthophosphate (R00582, EC 3.1.3.3). Catalysed by phosphoserine phosphatase: RDE2_32150.
- O-Phospho-L-serine <=> 3-Phosphonooxypyruvate. O-Phospho-L-serine + 2-Oxoglutarate <=> 3-Phosphonooxypyruvate + L-Glutamate (R04173, EC 2.6.1.52). Catalysed by phosphoserine aminotransferase: serC (RDE2_09240).
- L-Serine <=> L-Cysteine. L-Serine + Hydrogen sulfide <=> L-Cysteine + H2O (R00891, EC 4.2.1.22). Catalysed by cystathionine beta-synthase: RDE2_11740.
- L-Serine <=> L-Cystathionine. L-Serine + L-Homocysteine <=> L-Cystathionine + H2O (R01290, EC 4.2.1.22). Catalysed by cystathionine beta-synthase: RDE2_11740.
- L-Cystathionine <=> L-Homocysteine. L-Cystathionine + H2O <=> L-Homocysteine + Ammonia + Pyruvate (R01286, EC 4.4.1.13). Catalysed by cysteine-S-conjugate beta-lyase: RDE2_41070.
- L-Homocysteine <=> L-Methionine. 5-Methyltetrahydrofolate + L-Homocysteine <=> Tetrahydrofolate + L-Methionine (R00946, EC 2.1.1.13). Catalysed by 5-methyltetrahydrofolate--homocysteine methyltransferase: metH (RDE2_26010).
- 2-(2'-Methylthio)ethylmalic acid <=> 3-(2'-Methylthio)ethylmalic acid (R08620, EC 4.2.1.170). Catalysed by 3-isopropylmalate/(R)-2-methylmalate dehydratase large subunit: leuC.
- 2-Oxo-5-methylthiopentanoic acid <=> Homomethionine. 2-Oxo-5-methylthiopentanoic acid + L-Amino acid <=> Homomethionine + 2-Oxo acid (R08622, EC 2.6.1.-). Catalysed by branched-chain amino acid aminotransferase: ilvE.
- L-Homocysteine <=> L-Methionine. 5-Methyltetrahydropteroyltri-L-glutamate + L-Homocysteine <=> Tetrahydropteroyltri-L-glutamate + L-Methionine (R04405, EC 2.1.1.14). Catalysed by 5-methyltetrahydropteroyltriglutamate--homocysteine methyltransferase: metE_1 (RDE2_37760), metE_2 (RDE2_39160), RDE2_39170.
- D-Glycerate <=> 2-Phospho-D-glycerate. D-Glycerate + ATP <=> 2-Phospho-D-glycerate + ADP (R08572, EC 2.7.1.165). Catalysed by glycerate 2-kinase: glxK (RDE2_14330).
- 2-Phospho-D-glycerate <=> Phosphoenolpyruvate. 2-Phospho-D-glycerate <=> Phosphoenolpyruvate + H2O (R00658, EC 4.2.1.11). Catalysed by enolase 1/2/3: eno (RDE2_11530).
- 2-Phospho-D-glycerate <=> 3-Phospho-D-glycerate (R01518, EC 5.4.2.11). Catalysed by 2,3-bisphosphoglycerate-dependent phosphoglycerate mutase: gpmA (RDE2_37140).
- Ammonia <=> L-Glutamine. L-Glutamine + H2O <=> L-Glutamate + Ammonia (R00256, EC 3.5.1.2, 6.3.5.5). Catalysed by glutaminase: glsA (RDE2_49090); carbamoyl-phosphate synthase large subunit: carB; carbamoyl-phosphate synthase small subunit: carA; phosphoribosylformylglycinamidine synthase subunit PurQ / glutaminase: purQ (RDE2_06840).
- L-Proline <=> (S)-1-Pyrroline-5-carboxylate. L-Proline + NAD+ <=> (S)-1-Pyrroline-5-carboxylate + NADH + H+ (R01248, EC 1.5.1.2). Catalysed by pyrroline-5-carboxylate reductase: proC (RDE2_37040).
- L-Proline <=> (S)-1-Pyrroline-5-carboxylate. L-Proline + NADP+ <=> (S)-1-Pyrroline-5-carboxylate + NADPH + H+ (R01251, EC 1.5.1.2). Catalysed by pyrroline-5-carboxylate reductase: proC.
- L-Proline <=> (S)-1-Pyrroline-5-carboxylate. L-Proline + Quinone <=> (S)-1-Pyrroline-5-carboxylate + Hydroquinone (R01253, EC 1.5.5.2). Catalysed by RHH-type transcriptional regulator, proline utilization regulon repressor / proline dehydrogenase / delta 1-pyrroline-5-carboxylate dehydrogenase: RDE2_42000.
- ATP + Glycerol <=> ADP + sn-Glycerol 3-phosphate (R00847, EC 2.7.1.30). Catalysed by glycerol kinase: glpK (RDE2_34050).
- Links 1-Acylglycerol and Glycerol. 1-Acylglycerol + H2O <=> Glycerol + Fatty acid (R01351, EC 3.1.1.23). Catalysed by acylglycerol lipase: RDE2_47540.
- Links D-Glyceraldehyde and D-Glycerate. D-Glyceraldehyde + NAD+ + H2O <=> D-Glycerate + NADH + H+ (R01752, EC 1.2.1.3). Catalysed by aldehyde dehydrogenase (NAD+): aldA.
- Phosphatidylserine <=> Phosphatidylethanolamine. Phosphatidylserine <=> Phosphatidylethanolamine + CO2 (R02055, EC 4.1.1.65). Catalysed by phosphatidylserine decarboxylase: psd (RDE2_38320).
- ADP <=> ATP. ATP + NDP <=> ADP + Nucleoside triphosphate (R00331, EC 2.7.4.6). Catalysed by nucleoside-diphosphate kinase: ndk (RDE2_18630).
- L-Glutamate 5-semialdehyde <=> L-Glutamyl 5-phosphate. L-Glutamate 5-semialdehyde + Orthophosphate + NADP+ <=> L-Glutamyl 5-phosphate + NADPH + H+ (R03313, EC 1.2.1.41). Catalysed by glutamate-5-semialdehyde dehydrogenase: proA (RDE2_31480).
- N-Acetyl-L-glutamate 5-semialdehyde <=> N-Acetyl-L-glutamate 5-phosphate. N-Acetyl-L-glutamate 5-semialdehyde + Orthophosphate + NADP+ <=> N-Acetyl-L-glutamate 5-phosphate + NADPH + H+ (R03443, EC 1.2.1.38). Catalysed by N-acetyl-gamma-glutamyl-phosphate reductase: argC (RDE2_27640).
- sn-Glycerol 3-phosphate <=> Glycerone phosphate. sn-Glycerol 3-phosphate + NAD+ <=> Glycerone phosphate + NADH + H+ (R00842, EC 1.1.1.94). Catalysed by glycerol-3-phosphate dehydrogenase (NAD(P)+): gpsA_1 (RDE2_31510), gpsA_2 (RDE2_47790).
- sn-Glycerol 3-phosphate <=> Glycerone phosphate. sn-Glycerol 3-phosphate + NADP+ <=> Glycerone phosphate + NADPH + H+ (R00844, EC 1.1.1.94). Catalysed by glycerol-3-phosphate dehydrogenase (NAD(P)+): gpsA_1, gpsA_2.
- sn-Glycerol 3-phosphate <=> Glycerone phosphate. sn-Glycerol 3-phosphate + FAD <=> Glycerone phosphate + FADH2 (R00848, EC 1.1.5.3). Catalysed by glycerol-3-phosphate dehydrogenase: glpD2 (RDE2_34040).
- sn-Glycerol 3-phosphate <=> 1-Acyl-sn-glycerol 3-phosphate. sn-Glycerol 3-phosphate + Acyl-CoA <=> 1-Acyl-sn-glycerol 3-phosphate + CoA (R00851, EC 2.3.1.15). Catalysed by glycerol-3-phosphate O-acyltransferase: plsB (RDE2_08410).
- D-Fructose 6-phosphate <=> D-Fructose 1,6-bisphosphate. ATP + D-Fructose 6-phosphate <=> ADP + D-Fructose 1,6-bisphosphate (R00756, EC 2.7.1.11). Catalysed by 6-phosphofructokinase 2: RDE2_21980; ATP-dependent phosphofructokinase / diphosphate-dependent phosphofructokinase: pfkA (RDE2_31760).
- D-Fructose 1,6-bisphosphate <=> Glycerone phosphate + D-Glyceraldehyde 3-phosphate (R01068, EC 4.1.2.13). Catalysed by fructose-bisphosphate aldolase, class II: RDE2_39690.
- D-Glyceraldehyde 3-phosphate <=> Glycerone phosphate (R01015, EC 5.3.1.1). Catalysed by triosephosphate isomerase (TIM): tpiA (RDE2_22120).
- D-Glyceraldehyde 3-phosphate <=> 3-Phospho-D-glyceroyl phosphate. D-Glyceraldehyde 3-phosphate + Orthophosphate + NAD+ <=> 3-Phospho-D-glyceroyl phosphate + NADH + H+ (R01061, EC 1.2.1.12). Catalysed by glyceraldehyde 3-phosphate dehydrogenase (phosphorylating): gapA (RDE2_22100), RDE2_24660.
- D-Glyceraldehyde 3-phosphate + D-Fructose 6-phosphate <=> D-Erythrose 4-phosphate + D-Xylulose 5-phosphate. D-Fructose 6-phosphate + D-Glyceraldehyde 3-phosphate <=> D-Erythrose 4-phosphate + D-Xylulose 5-phosphate (R01067, EC 2.2.1.1). Catalysed by transketolase: RDE2_22260.
- D-Glyceraldehyde 3-phosphate + Sedoheptulose 7-phosphate <=> D-Xylulose 5-phosphate + D-Ribose 5-phosphate. Sedoheptulose 7-phosphate + D-Glyceraldehyde 3-phosphate <=> D-Ribose 5-phosphate + D-Xylulose 5-phosphate (R01641, EC 2.2.1.1). Catalysed by transketolase: RDE2_22260.
- D-Ribose 5-phosphate <=> 5-Phospho-alpha-D-ribose 1-diphosphate. ATP + D-Ribose 5-phosphate <=> AMP + 5-Phospho-alpha-D-ribose 1-diphosphate (R01049, EC 2.7.6.1). Catalysed by ribose-phosphate pyrophosphokinase: prs (RDE2_11350).
- D-Ribose 5-phosphate <=> D-Ribulose 5-phosphate (R01056, EC 5.3.1.6). Catalysed by ribose 5-phosphate isomerase B: rpiB (RDE2_18300).
- D-Glyceraldehyde 3-phosphate + Sedoheptulose 7-phosphate <=> D-Erythrose 4-phosphate + D-Fructose 6-phosphate. Sedoheptulose 7-phosphate + D-Glyceraldehyde 3-phosphate <=> D-Erythrose 4-phosphate + D-Fructose 6-phosphate (R08575, EC 2.2.1.2). Catalysed by transaldolase: tal (RDE2_22250).
- D-Fructose 6-phosphate <=> D-Fructose 1,6-bisphosphate. D-Fructose 1,6-bisphosphate + H2O <=> D-Fructose 6-phosphate + Orthophosphate (R00762, EC 3.1.3.11). Catalysed by fructose-1,6-bisphosphatase II: glpX (RDE2_12060).
- D-Fructose 6-phosphate <=> D-Fructose 1,6-bisphosphate. Diphosphate + D-Fructose 6-phosphate <=> Orthophosphate + D-Fructose 1,6-bisphosphate (R00764, EC 2.7.1.90). Catalysed by ATP-dependent phosphofructokinase / diphosphate-dependent phosphofructokinase: pfkA.
- 2-Oxoadipate <=> Glutaryl-CoA. 2-Oxoadipate + CoA + NAD+ <=> Glutaryl-CoA + CO2 + NADH + H+ (R01933, EC 1.2.1.-). Catalysed by dihydrolipoyl dehydrogenase: RDE2_38010.
- Glutaryl-CoA <=> Crotonoyl-CoA. Glutaryl-CoA + Electron-transferring flavoprotein <=> Crotonoyl-CoA + Reduced electron-transferring flavoprotein + CO2 (R02488, EC 1.3.8.6). Catalysed by glutaryl-CoA dehydrogenase: RDE2_47100.
- Indole <=> L-Tryptophan. L-Serine + Indole <=> L-Tryptophan + H2O (R00674, EC 4.2.1.20). Catalysed by tryptophan synthase alpha chain: trpA; tryptophan synthase beta chain: RDE2_14140.
- Urea-1-carboxylate <=> CO2. Urea-1-carboxylate + H2O <=> 2 CO2 + 2 Ammonia (R00005, EC 3.5.1.54). Catalysed by allophanate hydrolase: atzF (RDE2_37950).
- L-Arginine <=> L-Citrulline. L-Arginine + H2O <=> L-Citrulline + Ammonia (R00552, EC 3.5.3.6). Catalysed by arginine deiminase: arcA (RDE2_10860).
- L-Arginine <=> Agmatine. L-Arginine <=> Agmatine + CO2 (R00566, EC 4.1.1.19). Catalysed by arginine decarboxylase: RDE2_43880.
- Propanoyl-CoA <=> (S)-Methylmalonyl-CoA. ATP + Propanoyl-CoA + HCO3- <=> ADP + Orthophosphate + (S)-Methylmalonyl-CoA (R01859, EC 6.4.1.3). Catalysed by acetyl-CoA/propionyl-CoA/long-chain acyl-CoA carboxylase, biotin carboxylase, biotin carboxyl carrier protein: RDE2_33820; acetyl-CoA/propionyl-CoA carboxylase carboxyl transferase subunit: accD6; propionyl-CoA/long-chain acyl-CoA carboxylase carboxyl transferase subunit: RDE2_33750.
- Isocitrate <=> Oxalosuccinate. Isocitrate + NADP+ <=> Oxalosuccinate + NADPH + H+ (R01899, EC 1.1.1.42). Catalysed by isocitrate dehydrogenase: icd2 (RDE2_23500), icd (RDE2_34340).
- Oxalosuccinate <=> 2-Oxoglutarate. Oxalosuccinate <=> 2-Oxoglutarate + CO2 (R00268, EC 1.1.1.42). Catalysed by isocitrate dehydrogenase: icd2, icd.
- (S)-Malate <=> Fumarate. (S)-Malate <=> Fumarate + H2O (R01082, EC 4.2.1.2). Catalysed by fumarate hydratase, class I: RDE2_12990; fumarate hydratase, class II: fumC (RDE2_12050).
- D-Glucose 1-phosphate <=> alpha-D-Glucose 6-phosphate (R00959, EC 5.4.2.2). Catalysed by phosphoglucomutase: pgm (RDE2_32660).
- alpha-D-Glucose 6-phosphate <=> beta-D-Glucose 6-phosphate (R02739, EC 5.3.1.9). Catalysed by glucose-6-phosphate isomerase: pgi_1 (RDE2_10400), pgi_2 (RDE2_44210).
- beta-D-Glucose 6-phosphate <=> D-Glucono-1,5-lactone 6-phosphate. beta-D-Glucose 6-phosphate + NADP+ <=> D-Glucono-1,5-lactone 6-phosphate + NADPH + H+ (R02736, EC 1.1.1.363, 1.1.1.49). Catalysed by glucose-6-phosphate 1-dehydrogenase: zwf (RDE2_22240).
- D-Glucono-1,5-lactone 6-phosphate <=> 6-Phospho-D-gluconate. D-Glucono-1,5-lactone 6-phosphate + H2O <=> 6-Phospho-D-gluconate (R02035, EC 3.1.1.31). Catalysed by 6-phosphogluconolactonase: pgl (RDE2_22220).
- 6-Phospho-D-gluconate <=> D-Ribulose 5-phosphate. 6-Phospho-D-gluconate + NADP+ <=> D-Ribulose 5-phosphate + CO2 + NADPH + H+ (R01528, EC 1.1.1.44). Catalysed by 6-phosphogluconate dehydrogenase: RDE2_27110.
- 6-Phospho-D-gluconate <=> D-Ribulose 5-phosphate. 6-Phospho-D-gluconate + NAD+ <=> D-Ribulose 5-phosphate + CO2 + NADH + H+ (R10221, EC 1.1.1.343). Catalysed by 6-phosphogluconate dehydrogenase: RDE2_27110.
- beta-D-Glucose 6-phosphate <=> D-Glucono-1,5-lactone 6-phosphate. beta-D-Glucose 6-phosphate + NAD+ <=> D-Glucono-1,5-lactone 6-phosphate + NADH + H+ (R10907, EC 1.1.1.363). Catalysed by glucose-6-phosphate 1-dehydrogenase: zwf.
- alpha-D-Glucose 6-phosphate <=> beta-D-Fructose 6-phosphate (R02740, EC 5.3.1.9). Catalysed by glucose-6-phosphate isomerase: pgi_1, pgi_2.
- alpha-D-Glucose 6-phosphate <=> D-Fructose 6-phosphate (R13199, EC 5.3.1.9). Catalysed by glucose-6-phosphate isomerase: pgi_1, pgi_2.
- D-Glucose 1-phosphate <=> D-Glucose 6-phosphate (R08639, EC 5.4.2.2). Catalysed by phosphoglucomutase: pgm.
- D-Gluconic acid <=> 6-Phospho-D-gluconate. ATP + D-Gluconic acid <=> ADP + 6-Phospho-D-gluconate (R01737, EC 2.7.1.12). Catalysed by gluconokinase: aroK_2 (RDE2_41920).
- D-Glucose 6-phosphate <=> D-Fructose 6-phosphate (R00771, EC 5.3.1.9). Catalysed by glucose-6-phosphate isomerase: pgi_1, pgi_2.
- D-Glucose 6-phosphate <=> 1D-myo-Inositol 3-phosphate (R07324, EC 5.5.1.4). Catalysed by myo-inositol-1-phosphate synthase: RDE2_49400.
- 1D-myo-Inositol 3-phosphate <=> myo-Inositol. 1D-myo-Inositol 3-phosphate + H2O <=> myo-Inositol + Orthophosphate (R01187, EC 3.1.3.25). Catalysed by myo-inositol-1(or 4)-monophosphatase: RDE2_20790, impA (RDE2_29000).
- Starch <=> D-Glucose 1-phosphate. Starch + Orthophosphate <=> Amylose + D-Glucose 1-phosphate (R02111, EC 2.4.1.1). Catalysed by glycogen phosphorylase: glgP (RDE2_17480); 4-alpha-glucanotransferase: RDE2_16540.
- Starch <=> Maltose + Dextrin. Starch <=> Dextrin + Maltose (R02112, EC 3.2.1.1). Catalysed by maltose alpha-D-glucosyltransferase / alpha-amylase: treS (RDE2_08610).
- Maltodextrin <=> Maltose. Maltodextrin + H2O <=> Maltose (R11262, EC 3.2.1.1). Catalysed by maltose alpha-D-glucosyltransferase / alpha-amylase: treS.
- alpha,alpha-Trehalose <=> D-Glucose. alpha,alpha-Trehalose + H2O <=> 2 D-Glucose (R00010, EC 3.2.1.28). Catalysed by alpha,alpha-trehalase: RDE2_31310.
- L-Homoserine <=> O-Succinyl-L-homoserine. Succinyl-CoA + L-Homoserine <=> CoA + O-Succinyl-L-homoserine (R01777, EC 2.3.1.46). Catalysed by homoserine O-acetyltransferase/O-succinyltransferase: metX (RDE2_34350), RDE2_45770.
- O-Succinyl-L-homoserine <=> Succinate + L-Cystathionine. O-Succinyl-L-homoserine + L-Cysteine <=> L-Cystathionine + Succinate (R03260, EC 2.5.1.48). Catalysed by cystathionine gamma-synthase: RDE2_11750.
- Succinate <=> Succinyl-CoA. ATP + Succinate + CoA <=> ADP + Orthophosphate + Succinyl-CoA (R00405, EC 6.2.1.5). Catalysed by succinyl-CoA synthetase alpha subunit: sucD (RDE2_10470); succinyl-CoA synthetase beta subunit: sucC (RDE2_10460).
- Succinate <=> Fumarate. Quinone + Succinate <=> Hydroquinone + Fumarate (R02164, EC 1.3.5.1). Catalysed by succinate dehydrogenase flavoprotein subunit: sdhA (RDE2_29370), RDE2_34250; succinate dehydrogenase iron-sulfur subunit: sdhB (RDE2_29360), RDE2_34260; succinate dehydrogenase membrane anchor subunit: RDE2_34240.
- Succinate <=> Succinyl-CoA. Succinyl-CoA + Acetate <=> Acetyl-CoA + Succinate (R10343, EC 2.8.3.18). Catalysed by succinyl-CoA:acetate CoA-transferase: RDE2_18770.
- L-Threonine <=> 2-Oxobutanoate. L-Threonine <=> 2-Oxobutanoate + Ammonia (R00996, EC 4.3.1.19). Catalysed by threonine dehydratase: ilvA.
- beta-Citronellol <=> (R)-(+)-Citronellal. beta-Citronellol + NAD+ <=> (R)-(+)-Citronellal + NADH + H+ (R10125, EC 1.1.1.-). Catalysed by citronellol/citronellal dehydrogenase: RDE2_44170.
- Fe-coproporphyrin III <=> Coproporphyrin III. Fe-coproporphyrin III + 2 H+ <=> Coproporphyrin III + Fe2+ (R11329, EC 4.99.1.9). Catalysed by protoporphyrin/coproporphyrin ferrochelatase: hemH.
- Aminofructose 6-phosphate <=> Iminoerythrose 4-phosphate. Aminofructose 6-phosphate + D-Ribose 5-phosphate <=> Iminoerythrose 4-phosphate + Sedoheptulose 7-phosphate (R06590, EC 2.2.1.1). Catalysed by transketolase: RDE2_22260.
- IMP <=> 1-(5'-Phosphoribosyl)-5-formamido-4-imidazolecarboxamide. IMP + H2O <=> 1-(5'-Phosphoribosyl)-5-formamido-4-imidazolecarboxamide (R01127, EC 3.5.4.10). Catalysed by phosphoribosylaminoimidazolecarboxamide formyltransferase / IMP cyclohydrolase: purH (RDE2_10520).
- Xanthosine 5'-phosphate <=> Xanthine. Xanthosine 5'-phosphate + Diphosphate <=> Xanthine + 5-Phospho-alpha-D-ribose 1-diphosphate (R02142, EC 2.4.2.8). Catalysed by hypoxanthine phosphoribosyltransferase: hpt (RDE2_04270).
- Xanthosine 5'-phosphate <=> Xanthosine. Xanthosine 5'-phosphate + H2O <=> Xanthosine + Orthophosphate (R02719, EC 3.1.3.5). Catalysed by 5'-nucleotidase: nagD (RDE2_25600); 5'/3'-nucleotidase: surE (RDE2_37610).
- Xanthosine <=> Xanthine. Xanthosine + Orthophosphate <=> Xanthine + alpha-D-Ribose 1-phosphate (R02297, EC 2.4.2.1). Catalysed by purine/pyrimidine-nucleoside phosphorylase: RDE2_24400.
- Sulfate <=> Adenylyl sulfate. ATP + Sulfate <=> Diphosphate + Adenylyl sulfate (R00529, EC 2.7.7.4). Catalysed by bifunctional enzyme CysN/CysC: RDE2_16990; sulfate adenylyltransferase subunit 1: RDE2_31220; sulfate adenylyltransferase subunit 2: cysD (RDE2_16980), RDE2_31210.
- L-Asparagine <=> L-Aspartate. ATP + L-Aspartate + L-Glutamine + H2O <=> AMP + Diphosphate + L-Asparagine + L-Glutamate (R00578, EC 6.3.5.4). Catalysed by asparagine synthase (glutamine-hydrolysing): asnB (RDE2_30250).
- (S)-Lactate <=> Pyruvate. (S)-Lactate + NAD+ <=> Pyruvate + NADH + H+ (R00703, EC 1.1.1.27). Catalysed by L-lactate dehydrogenase: ldh (RDE2_21040).
- Ethanol <=> Acetaldehyde. Ethanol + NADP+ <=> Acetaldehyde + NADPH + H+ (R00746, EC 1.1.1.2). Catalysed by alcohol dehydrogenase (NADP+): adh_1 (RDE2_37750).
- 5-Phosphoribosylamine <=> 5-Phospho-alpha-D-ribose 1-diphosphate. 5-Phosphoribosylamine + Diphosphate + L-Glutamate <=> L-Glutamine + 5-Phospho-alpha-D-ribose 1-diphosphate + H2O (R01072, EC 2.4.2.14). Catalysed by amidophosphoribosyltransferase: purF (RDE2_06960).
- L-Leucine <=> 4-Methyl-2-oxopentanoate. L-Leucine + 2-Oxoglutarate <=> 4-Methyl-2-oxopentanoate + L-Glutamate (R01090, EC 2.6.1.42). Catalysed by branched-chain amino acid aminotransferase: ilvE.
- Butanoyl-CoA <=> Crotonoyl-CoA. Butanoyl-CoA + FAD <=> FADH2 + Crotonoyl-CoA (R01175, EC 1.3.3.6). Catalysed by acyl-CoA oxidase: RDE2_36900.
- beta-D-Glucose <=> beta-D-Glucose 6-phosphate. Polyphosphate + beta-D-Glucose <=> Polyphosphate + beta-D-Glucose 6-phosphate (R02187, EC 2.7.1.63). Catalysed by polyphosphate glucokinase: RDE2_20780.
- Apo-[acyl-carrier protein] <=> Acyl-carrier protein. CoA + Apo-[acyl-carrier protein] <=> Adenosine 3',5'-bisphosphate + Acyl-carrier protein (R01625, EC 2.7.8.7). Catalysed by holo-[acyl-carrier protein] synthase: acpS_1 (RDE2_17720), acpS_2 (RDE2_47430); enterobactin synthetase component D / holo-[acyl-carrier protein] synthase: RDE2_19820.
- (S)-3-Hydroxybutanoyl-CoA <=> Acetoacetyl-CoA. (S)-3-Hydroxybutanoyl-CoA + NAD+ <=> Acetoacetyl-CoA + NADH + H+ (R01975, EC 1.1.1.35). Catalysed by 3-hydroxyacyl-CoA dehydrogenase / enoyl-CoA hydratase / 3-hydroxybutyryl-CoA epimerase: RDE2_03260.
- alpha-D-Glucose <=> alpha-D-Glucose 6-phosphate. Polyphosphate + alpha-D-Glucose <=> Polyphosphate + alpha-D-Glucose 6-phosphate (R02189, EC 2.7.1.63). Catalysed by polyphosphate glucokinase: RDE2_20780.
- N-Acetylornithine <=> N-Acetyl-L-glutamate 5-semialdehyde. N-Acetylornithine + 2-Oxoglutarate <=> N-Acetyl-L-glutamate 5-semialdehyde + L-Glutamate (R02283, EC 2.6.1.11). Catalysed by acetylornithine/N-succinyldiaminopimelate aminotransferase: argD (RDE2_27610).
- Prunasin <=> Mandelonitrile. Prunasin + H2O <=> Mandelonitrile + D-Glucose (R02558, EC 3.2.1.21). Catalysed by beta-glucosidase: RDE2_14970.
- Prunasin <=> Amygdalin. Prunasin + D-Glucose <=> Amygdalin + H2O (R02985, EC 3.2.1.21). Catalysed by beta-glucosidase: RDE2_14970.
- (S)-3-Hydroxybutanoyl-CoA <=> Crotonoyl-CoA. (S)-3-Hydroxybutanoyl-CoA <=> Crotonoyl-CoA + H2O (R03026, EC 4.2.1.17). Catalysed by enoyl-CoA hydratase: RDE2_16920, paaG_3 (RDE2_32090); 3-hydroxyacyl-CoA dehydrogenase / enoyl-CoA hydratase / 3-hydroxybutyryl-CoA epimerase: RDE2_03260.
- (S)-2-Methylbutanoyl-CoA <=> 2-Methylbut-2-enoyl-CoA. (S)-2-Methylbutanoyl-CoA + Acceptor <=> 2-Methylbut-2-enoyl-CoA + Reduced acceptor (R03172, EC 1.3.8.5). Catalysed by short-chain 2-methylacyl-CoA dehydrogenase: RDE2_48770.
- Links (S)-2-Methylbutanoyl-CoA and CoA. (S)-2-Methylbutanoyl-CoA + Enzyme N6-(dihydrolipoyl)lysine <=> CoA + [Dihydrolipoyllysine-residue (2-methylpropanoyl)transferase] S-(2-methylbutanoyl)dihydrolipoyllysine (R03174, EC 2.3.1.168). Catalysed by 2-oxoisovalerate dehydrogenase E2 component (dihydrolipoyl transacylase): RDE2_16740.
- 5'-Phosphoribosylglycinamide <=> 5'-Phosphoribosyl-N-formylglycinamide. 10-Formyltetrahydrofolate + 5'-Phosphoribosylglycinamide <=> Tetrahydrofolate + 5'-Phosphoribosyl-N-formylglycinamide (R04325, EC 2.1.2.2). Catalysed by phosphoribosylglycinamide formyltransferase 1: purN (RDE2_10510).
- 5'-Phosphoribosyl-N-formylglycinamide <=> 2-(Formamido)-N1-(5'-phosphoribosyl)acetamidine. ATP + 5'-Phosphoribosyl-N-formylglycinamide + L-Glutamine + H2O <=> ADP + Orthophosphate + 2-(Formamido)-N1-(5'-phosphoribosyl)acetamidine + L-Glutamate (R04463, EC 6.3.5.3). Catalysed by phosphoribosylformylglycinamidine synthase subunit PurS: RDE2_06830; phosphoribosylformylglycinamidine synthase subunit PurQ / glutaminase: purQ; phosphoribosylformylglycinamidine synthase subunit PurL: purL (RDE2_06920).
- 2-(Formamido)-N1-(5'-phosphoribosyl)acetamidine <=> Aminoimidazole ribotide. ATP + 2-(Formamido)-N1-(5'-phosphoribosyl)acetamidine <=> ADP + Orthophosphate + Aminoimidazole ribotide (R04208, EC 6.3.3.1). Catalysed by phosphoribosylformylglycinamidine cyclo-ligase: purM (RDE2_06970).
- Aminoimidazole ribotide <=> 5-Carboxyamino-1-(5-phospho-D-ribosyl)imidazole. ATP + Aminoimidazole ribotide + HCO3- <=> ADP + Orthophosphate + 5-Carboxyamino-1-(5-phospho-D-ribosyl)imidazole (R07404, EC 6.3.4.18). Catalysed by 5-(carboxyamino)imidazole ribonucleotide synthase: purK (RDE2_33690).
- 1-(5-Phospho-D-ribosyl)-5-amino-4-imidazolecarboxylate <=> 1-(5'-Phosphoribosyl)-5-amino-4-(N-succinocarboxamide)-imidazole. ATP + 1-(5-Phospho-D-ribosyl)-5-amino-4-imidazolecarboxylate + L-Aspartate <=> ADP + Orthophosphate + 1-(5'-Phosphoribosyl)-5-amino-4-(N-succinocarboxamide)-imidazole (R04591, EC 6.3.2.6). Catalysed by phosphoribosylaminoimidazole-succinocarboxamide synthase: purC (RDE2_06670).
- 1-(5'-Phosphoribosyl)-5-amino-4-(N-succinocarboxamide)-imidazole <=> 1-(5'-Phosphoribosyl)-5-amino-4-imidazolecarboxamide. 1-(5'-Phosphoribosyl)-5-amino-4-(N-succinocarboxamide)-imidazole <=> Fumarate + 1-(5'-Phosphoribosyl)-5-amino-4-imidazolecarboxamide (R04559, EC 4.3.2.2). Catalysed by adenylosuccinate lyase: purB (RDE2_06410).
- 1-(5'-Phosphoribosyl)-5-amino-4-imidazolecarboxamide <=> 1-(5'-Phosphoribosyl)-5-formamido-4-imidazolecarboxamide. 10-Formyltetrahydrofolate + 1-(5'-Phosphoribosyl)-5-amino-4-imidazolecarboxamide <=> Tetrahydrofolate + 1-(5'-Phosphoribosyl)-5-formamido-4-imidazolecarboxamide (R04560, EC 2.1.2.3). Catalysed by phosphoribosylaminoimidazolecarboxamide formyltransferase / IMP cyclohydrolase: purH.
- (2S,3S)-3-Hydroxy-2-methylbutanoyl-CoA <=> 2-Methylacetoacetyl-CoA. (2S,3S)-3-Hydroxy-2-methylbutanoyl-CoA + NAD+ <=> 2-Methylacetoacetyl-CoA + NADH + H+ (R04203, EC 1.1.1.35). Catalysed by 3-hydroxyacyl-CoA dehydrogenase / enoyl-CoA hydratase / 3-hydroxybutyryl-CoA epimerase: RDE2_03260.
- (2S,3S)-3-Hydroxy-2-methylbutanoyl-CoA <=> 2-Methylbut-2-enoyl-CoA. (2S,3S)-3-Hydroxy-2-methylbutanoyl-CoA <=> 2-Methylbut-2-enoyl-CoA + H2O (R04204, EC 4.2.1.17). Catalysed by enoyl-CoA hydratase: RDE2_16920, paaG_3; 3-hydroxyacyl-CoA dehydrogenase / enoyl-CoA hydratase / 3-hydroxybutyryl-CoA epimerase: RDE2_03260.
- Very-long-chain acyl-CoA <=> Very-long-chain alpha-carboxyacyl-CoA. ATP + Very-long-chain acyl-CoA + HCO3- <=> ADP + Orthophosphate + Very-long-chain alpha-carboxyacyl-CoA (R13256, EC 6.4.1.-). Catalysed by acetyl-CoA/propionyl-CoA/long-chain acyl-CoA carboxylase, biotin carboxylase, biotin carboxyl carrier protein: RDE2_33820; propionyl-CoA/long-chain acyl-CoA carboxylase carboxyl transferase subunit: RDE2_33750.
- Links Long-chain (3R)-3-hydroxyacyl-[acyl-carrier protein] and Long-chain trans-2-enoyl-[acyl-carrier protein]. Long-chain (3R)-3-hydroxyacyl-[acyl-carrier protein] <=> Long-chain trans-2-enoyl-[acyl-carrier protein] + H2O (R13260, EC 4.2.1.-). Catalysed by meromycolic acid (3R)-3-hydroxyacyl-[acyl-carrier protein] dehydratase HadA: RDE2_36520; meromycolic acid (3R)-3-hydroxyacyl-[acyl-carrier protein] dehydratase HadB: RDE2_36510.
- Links Very-long-chain (3R)-3-hydroxyacyl-[acyl-carrier protein] and Very-long-chain 3-oxoacyl-[acyl-carrier protein]. Very-long-chain (3R)-3-hydroxyacyl-[acyl-carrier protein] + NADP+ <=> Very-long-chain 3-oxoacyl-[acyl-carrier protein] + NADPH + H+ (R13263, EC 1.1.1.-). Catalysed by meromycolic acid 3-oxoacyl-[acyl-carrier protein] reductase: RDE2_22520.
- Links Very-long-chain (3R)-3-hydroxyacyl-[acyl-carrier protein] and Very-long-chain trans-2-enoyl-[acyl-carrier protein]. Very-long-chain (3R)-3-hydroxyacyl-[acyl-carrier protein] <=> Very-long-chain trans-2-enoyl-[acyl-carrier protein] + H2O (R13264, EC 4.2.1.-). Catalysed by meromycolic acid (3R)-3-hydroxyacyl-[acyl-carrier protein] dehydratase HadA: RDE2_36520; meromycolic acid (3R)-3-hydroxyacyl-[acyl-carrier protein] dehydratase HadB: RDE2_36510.
- Links Very-long-chain acyl-[acyl-carrier protein] and Very-long-chain trans-2-enoyl-[acyl-carrier protein]. Very-long-chain acyl-[acyl-carrier protein] + NAD+ <=> Very-long-chain trans-2-enoyl-[acyl-carrier protein] + NADH + H+ (R13265, EC 1.3.1.118). Catalysed by meromycolic acid enoyl-[acyl-carrier protein] reductase: RDE2_22530.
- Meromycolic acid <=> Meromycoloyl-[acp Pks13]. ATP + Meromycolic acid + Acyl-carrier protein <=> AMP + Diphosphate + Meromycoloyl-[acp Pks13] (R13274, EC 6.2.1.-). Catalysed by fatty acyl-AMP ligase FadD32: RDE2_01960.
- UDP-glucose <=> Amylose. UDP-glucose + Amylose <=> UDP + Amylose (R00292, EC 2.4.1.11). Catalysed by glycogen synthase: RDE2_32020.
- D-Fructose <=> D-Fructose 6-phosphate. ATP + D-Fructose <=> ADP + D-Fructose 6-phosphate (R00760, EC 2.7.1.4). Catalysed by fructokinase: RDE2_12730.
- Sucrose <=> D-Fructose. Sucrose + H2O <=> D-Fructose + D-Glucose (R00801, EC 3.2.1.20). Catalysed by alpha-glucosidase: RDE2_18180.
- (S)-3-Methyl-2-oxopentanoic acid + Enzyme N6-(lipoyl)lysine <=> [Dihydrolipoyllysine-residue (2-methylpropanoyl)transferase] S-(2-methylbutanoyl)dihydrolipoyllysine + CO2 (R04225, EC 1.2.4.4). Catalysed by 2-oxoisovalerate dehydrogenase E1 component subunit alpha: RDE2_16760; 2-oxoisovalerate dehydrogenase E1 component subunit beta: RDE2_16750; 2-oxoisovalerate dehydrogenase E1 component: RDE2_42100.
- Enzyme N6-(dihydrolipoyl)lysine + NAD+ <=> Enzyme N6-(lipoyl)lysine + NADH + H+ (R07618, EC 1.8.1.4). Catalysed by dihydrolipoyl dehydrogenase: RDE2_38010.
- Long-chain acyl-[acyl-carrier protein] + NAD+ <=> Long-chain trans-2-enoyl-[acyl-carrier protein] + NADH + H+ (R13261, EC 1.3.1.118). Catalysed by meromycolic acid enoyl-[acyl-carrier protein] reductase: RDE2_22530.

[Other genes on the map]
- egtC (RDE2_11290): gamma-glutamyl hercynylcysteine S-oxide hydrolase [K07008; EC 3.5.1.118]
- RDE2_06150: L-ornithine N5-monooxygenase [K10531; EC 1.14.13.195, 1.14.13.196]
- fabH (RDE2_42120): mycobacterial beta-ketoacyl-[acyl-carrier protein] synthase III [K11608; EC 2.3.1.301]
- RDE2_01970: polyketide synthase 13 [K12437]

[Modules complete in this genome]
- Cysteine biosynthesis, serine => cysteine (M00021)
- Shikimate pathway, phosphoenolpyruvate + erythrose-4P => chorismate (M00022)
- Histidine biosynthesis, PRPP => histidine (M00026)
- Threonine biosynthesis, aspartate => homoserine => threonine (M00018)
- C5 isoprenoid biosynthesis, non-mevalonate pathway (M00096)
- Leucine biosynthesis, 2-oxoisovalerate => 2-oxoisocaproate (M00432)
- dTDP-L-Rha biosynthesis, Glc-1P => dTDP-L-Rha (M00793)
